One subsystem of Prevotella_sp._TF2-5_[PrespTF25_FD]-draft (thh32/MiMiC2), a genome-scale metabolic model of Prevotella sp.: 3 reactions and 1 gene.

1. 2-Hydroxymuconate semialdehyde:NAD+ 6-oxidoreductase, EC 1.2.1.32
   H2O + NAD + 2-Hydroxymuconic semialdehyde <=> 2 H+ + NADH + 2-Hydroxymuconate  (cytosol)
   Genes: scaffold00011_43554_44972

2. 2-Aminomuconate semialdehyde:NAD+ 6-oxidoreductase, EC 1.2.1.32
   H2O + NAD + 2-Aminomuconate semialdehyde <=> 3 H+ + NADH + o-Aminomuconate  (cytosol)
   Genes: scaffold00011_43554_44972

3. 2-hydroxy-5-methyl-cis,cis-muconic semialdehyde:NAD+ 6-oxidoreductase, EC 1.2.1.32
   H2O + NAD + 2-Hydroxy-5-methyl-cis,cis-muconic semialdehyde <=> 2 H+ + NADH + 2-Hydroxy-5-methyl-cis,cis-muconate  (cytosol)
   Genes: scaffold00011_43554_44972

Subsystem: 4-nitrotoluene degradation II